One subsystem of Lactobacillus rhamnosus strain 390_LRHA (Tjmoutinho/Lactobacillus), a genome-scale metabolic model of Lacticaseibacillus rhamnosus: 45 reactions and 37 genes.
The model file names no subsystems; reactions are grouped by the subsystem or pathway that their identifiers have in BiGG, VMH, KEGG or MetaCyc, so a group may be only a fragment of its pathway.

1. ATP:CMP phosphotransferase, EC 2.7.4.14, 2.7.4.25
   ATP + CMP + H+ <-> ADP + CDP  (cytosol)
   Genes: 47715__SBML_DOTjSBML_DOT__peg_._27

2. 2'-Deoxycytidine diphosphate:oxidized-thioredoxin 2'-oxidoreductase, EC 1.17.4.1
   CDP + trdrd -> H2O + dCDP + trdox  (cytosol)
   Genes: 47715__SBML_DOTjSBML_DOT__peg_._268 and 47715__SBML_DOTjSBML_DOT__peg_._2821 and 47715__SBML_DOTjSBML_DOT__peg_._2822

3. ATP:dCDP phosphotransferase, EC 2.7.4.6
   ATP + dCDP <-> ADP + dCTP  (cytosol)
   Genes: 47715__SBML_DOTjSBML_DOT__peg_._2122

4. dCTP aminohydrolase (dUMP-forming), EC 3.5.4.30
   2 H2O + dCTP <-> PPi + NH3 + H+ + dUMP  (cytosol)
   Genes: 47715__SBML_DOTjSBML_DOT__peg_._151

5. ATP:deoxyuridine 5'-phosphotransferase, EC 2.7.1.21
   ATP + Deoxyuridine <-> ADP + H+ + dUMP  (cytosol)
   Genes: 47715__SBML_DOTjSBML_DOT__peg_._2770

6. ATP:dUMP phosphotransferase, EC 2.7.4.4, 2.7.4.9
   ATP + H+ + dUMP <-> ADP + dUDP  (cytosol)
   Genes: 47715__SBML_DOTjSBML_DOT__peg_._224

7. ATP:dUDP phosphotransferase, EC 2.7.4.6
   ATP + dUDP <-> ADP + dUTP  (cytosol)
   Genes: 47715__SBML_DOTjSBML_DOT__peg_._2122

8. dUTP nucleotidohydrolase, EC 3.6.1.19, 3.6.1.23
   H2O + dUTP -> PPi + 2 H+ + dUMP  (cytosol)
   Genes: 47715__SBML_DOTjSBML_DOT__peg_._2953 or 47715__SBML_DOTjSBML_DOT__peg_._1671

9. 5,10-Methylenetetrahydrofolate:dUMP C-methyltransferase, EC 2.1.1.45
   5-10-Methylenetetrahydrofolate + dUMP -> dTMP + Dihydrofolate  (cytosol)
   Genes: 47715__SBML_DOTjSBML_DOT__peg_._18

10. ATP:thymidine 5'-phosphotransferase, EC 2.7.1.21
   ATP + Thymidine <-> ADP + H+ + dTMP  (cytosol)
   Genes: 47715__SBML_DOTjSBML_DOT__peg_._2770

11. ATP:dTMP phosphotransferase, EC 2.7.4.12, 2.7.4.13, 2.7.4.9
   ATP + H+ + dTMP <-> ADP + dTDP  (cytosol)
   Genes: 47715__SBML_DOTjSBML_DOT__peg_._1357

12. ATP:dTDP phosphotransferase, EC 2.7.4.6
   ATP + dTDP <-> ADP + TTP  (cytosol)
   Genes: 47715__SBML_DOTjSBML_DOT__peg_._2122

13. ATP:dCMP phosphotransferase, EC 2.7.4.14, 2.7.4.25
   ATP + H+ + dCMP <-> ADP + dCDP  (cytosol)
   Genes: 47715__SBML_DOTjSBML_DOT__peg_._27

14. NADPH:oxidized-thioredoxin oxidoreductase, EC 1.6.4.5, 1.8.1.9
   NADPH + H+ + trdox <-> NADP + trdrd  (cytosol)
   Genes: 47715__SBML_DOTjSBML_DOT__peg_._2055 or 47715__SBML_DOTjSBML_DOT__peg_._2415

15. 2'-Deoxyuridine 5'-triphosphate:oxydized-thioredoxin 2'-oxidoreductase, EC 1.17.4.2
   CTP + trdrd -> H2O + dCTP + trdox  (cytosol)
   Genes: 47715__SBML_DOTjSBML_DOT__peg_._277

16. 2'-Deoxyuridine 5'-triphosphate:oxydized-thioredoxin 2'-oxidoreductase, EC 1.17.4.2
   UTP + trdrd -> H2O + dUTP + trdox  (cytosol)
   Genes: 47715__SBML_DOTjSBML_DOT__peg_._277

17. 2'-Deoxyuridine 5'-diphosphate:oxidized-thioredoxin 2'-oxidoreductase, EC 1.17.4.1
   UDP + trdrd -> H2O + dUDP + trdox  (cytosol)
   Genes: 47715__SBML_DOTjSBML_DOT__peg_._268 and 47715__SBML_DOTjSBML_DOT__peg_._2821 and 47715__SBML_DOTjSBML_DOT__peg_._2822

18. ATP:CDP phosphotransferase, EC 2.7.4.6
   ATP + CDP <-> ADP + CTP  (cytosol)
   Genes: 47715__SBML_DOTjSBML_DOT__peg_._2122

19. UTP:ammonia ligase(ADP-forming), EC 6.3.4.2
   ATP + NH3 + UTP <-> ADP + Phosphate + CTP + 2 H+  (cytosol)
   Genes: 47715__SBML_DOTjSBML_DOT__peg_._1604 or 47715__SBML_DOTjSBML_DOT__peg_._1847

20. dCMP aminohydrolase, EC 3.5.4.12
   H2O + H+ + dCMP -> NH3 + dUMP  (cytosol)
   Genes: 47715__SBML_DOTjSBML_DOT__peg_._2495

21. (S)-Dihydroorotate amidohydrolase, EC 3.5.2.3
   H2O + S-Dihydroorotate <-> H+ + N-Carbamoyl-L-aspartate  (cytosol)
   Genes: 47715__SBML_DOTjSBML_DOT__peg_._433

22. ITP:cytidine 5'-phosphotransferase, EC 2.7.1.48
   ITP + Cytidine <-> CMP + H+ + IDP  (cytosol)
   Genes: 47715__SBML_DOTjSBML_DOT__peg_._27

23. ITP:uridine 5'-phosphotransferase, EC 2.7.1.48
   ITP + Uridine <-> H+ + IDP + UMP  (cytosol)
   Genes: 47715__SBML_DOTjSBML_DOT__peg_._2087

24. GTP:uridine 5'-phosphotransferase, EC 2.7.1.48
   GTP + Uridine <-> GDP + H+ + UMP  (cytosol)
   Genes: 47715__SBML_DOTjSBML_DOT__peg_._2087

25. ATP:UMP phosphotransferase, EC 2.7.4.14, 2.7.4.22, 2.7.4.4
   ATP + H+ + UMP <-> ADP + UDP  (cytosol)
   Genes: 47715__SBML_DOTjSBML_DOT__peg_._324 or 47715__SBML_DOTjSBML_DOT__peg_._224

26. ATP:uridine 5'-phosphotransferase, EC 2.7.1.48
   ATP + Uridine <-> ADP + H+ + UMP  (cytosol)
   Genes: 47715__SBML_DOTjSBML_DOT__peg_._2087

27. GTP:cytidine 5'-phosphotransferase, EC 2.7.1.-, 2.7.1.48
   GTP + Cytidine <-> GDP + CMP + H+  (cytosol)
   Genes: 47715__SBML_DOTjSBML_DOT__peg_._2087

28. 2',3'-Cyclic CMP 3'-nucleotidohydrolase, EC 3.1.4.16
   H2O + 2',3'-Cyclic CMP -> H+ + 3'-CMP  (cytosol)
   Genes: 47715__SBML_DOTjSBML_DOT__peg_._3001

29. 2',3'-Cyclic UMP 3'-nucleotidohydrolase, EC 3.1.4.16
   H2O + 2',3'-Cyclic UMP -> H+ + 3'-UMP  (cytosol)
   Genes: 47715__SBML_DOTjSBML_DOT__peg_._3001

30. hydrogen-carbonate:L-glutamine amido-ligase (ADP-forming, carbamate-phosphorylating), EC 6.3.5.5
   H2O + 2 ATP + L-Glutamine + H2CO3 -> 2 ADP + Phosphate + L-Glutamate + 2 H+ + Carbamoylphosphate  (cytosol)
   Genes: 47715__SBML_DOTjSBML_DOT__peg_._434 and 47715__SBML_DOTjSBML_DOT__peg_._435

31. Carbamoyl-phosphate:L-aspartate carbamoyltransferase, EC 2.1.3.2
   L-Aspartate + Carbamoylphosphate -> Phosphate + H+ + N-Carbamoyl-L-aspartate  (cytosol)
   Genes: 47715__SBML_DOTjSBML_DOT__peg_._432

32. ATP:cytidine 5'-phosphotransferase, EC 2.7.1.-, 2.7.1.213, 2.7.1.48
   ATP + Cytidine <-> ADP + CMP + H+  (cytosol)
   Genes: 47715__SBML_DOTjSBML_DOT__peg_._2087

33. Deoxycytidine aminohydrolase, EC 3.5.4.14, 3.5.4.5
   H2O + H+ + Deoxycytidine -> NH3 + Deoxyuridine  (cytosol)
   Genes: 47715__SBML_DOTjSBML_DOT__peg_._151 or 47715__SBML_DOTjSBML_DOT__peg_._233

34. deoxyuridine:orthophosphate 2-deoxy-D-ribosyltransferase, EC 2.4.2.1, 2.4.2.23, 2.4.2.3
   Phosphate + Deoxyuridine <-> Uracil + deoxyribose-1-phosphate  (cytosol)
   Genes: 47715__SBML_DOTjSBML_DOT__peg_._951 or 47715__SBML_DOTjSBML_DOT__peg_._1394

35. uracil hydro-lyase (adding D-ribose 5-phosphate;pseudouridine-5'-phosphate-forming), EC 3.2.-.-, 4.2.1.70
   Uracil + ribose-5-phosphate -> H2O + Pseudouridine 5'-phosphate  (cytosol)
   Genes: 47715__SBML_DOTjSBML_DOT__peg_._1688 and 47715__SBML_DOTjSBML_DOT__peg_._2300 and 47715__SBML_DOTjSBML_DOT__peg_._459

36. UMP:diphosphate phospho-alpha-D-ribosyltransferase, EC 2.4.2.9
   Uracil + PRPP -> PPi + H+ + UMP  (cytosol)
   Genes: 47715__SBML_DOTjSBML_DOT__peg_._1816 and 47715__SBML_DOTjSBML_DOT__peg_._430

37. Uridine:phosphate alpha-D-ribosyltransferase, EC 2.4.2.2, 2.4.2.3
   Phosphate + Uridine <-> Uracil + Ribose 1-phosphate  (cytosol)
   Genes: 47715__SBML_DOTjSBML_DOT__peg_._1394

38. Cytidine:orthophosphate alpha-D-ribosyltransferase, EC 2.4.2.2
   Phosphate + Cytidine <-> Cytosine + Ribose 1-phosphate  (cytosol)
   Genes: 47715__SBML_DOTjSBML_DOT__peg_._1394

39. (S)-dihydroorotate:fumarate oxidoreductase, EC 1.3.3.1, 1.3.98.1
   O2 + S-Dihydroorotate -> H2O2 + Orotate  (cytosol)
   Genes: 47715__SBML_DOTjSBML_DOT__peg_._290

40. Orotidine-5'-phosphate:diphosphate phospho-alpha-D-ribosyl-transferase, EC 2.4.2.10
   PRPP + Orotate -> PPi + H+ + Orotidylic acid  (cytosol)
   Genes: 47715__SBML_DOTjSBML_DOT__peg_._438 or 47715__SBML_DOTjSBML_DOT__peg_._64

41. orotidine-5'-phosphate carboxy-lyase (UMP-forming), EC 4.1.1.23
   H+ + Orotidylic acid -> CO2 + UMP  (cytosol)
   Genes: 47715__SBML_DOTjSBML_DOT__peg_._437

42. Cytidine aminohydrolase, EC 3.5.4.5
   H2O + H+ + Cytidine -> NH3 + Uridine  (cytosol)
   Genes: 47715__SBML_DOTjSBML_DOT__peg_._151 or 47715__SBML_DOTjSBML_DOT__peg_._233

43. ATP:UDP phosphotransferase, EC 2.7.4.6
   ATP + UDP <-> ADP + UTP  (cytosol)
   Genes: 47715__SBML_DOTjSBML_DOT__peg_._2122

44. UTP:L-glutamine amido-ligase (ADP-forming), EC 6.3.4.2
   H2O + ATP + L-Glutamine + UTP -> ADP + Phosphate + L-Glutamate + CTP + 2 H+  (cytosol)
   Genes: 47715__SBML_DOTjSBML_DOT__peg_._1604 or 47715__SBML_DOTjSBML_DOT__peg_._1847

45. UTP:cytidine 5'-phosphotransferase, EC 2.7.1.48
   UTP + Cytidine <-> UDP + CMP + H+  (cytosol)
   Genes: 47715__SBML_DOTjSBML_DOT__peg_._2087

Subsystem: Pyrimidine metabolism